De Novo Triacylglycerol Biosynthesis TG(14:0/20:3(8Z,11Z,14Z)/20:0) (SMP0032482, PW033382)

Organism: Homo sapiens
Category: Metabolite Pathway / Metabolic

Reactions
1. NADH + Dihydroxyacetone phosphate + Hydrogen Ion => NAD + Glycerol 3-phosphate; catalyst: Glycerol-3-phosphate dehydrogenase [NAD(+)], cytoplasmic (GPD1)
2. Tetradecanoyl-CoA + Glycerol 3-phosphate => Coenzyme A + LPA(14:0/0:0); catalyst: Glycerol-3-phosphate acyltransferase 1, mitochondrial (GPAM)
3. Dihomo-gamma-Linolenoyl-CoA + LPA(14:0/0:0) => Coenzyme A + PA(14:0/20:3(8Z,11Z,14Z)); catalyst: 1-acyl-sn-glycerol-3-phosphate acyltransferase alpha (AGPAT1)
4. Water + PA(14:0/20:3(8Z,11Z,14Z)) => DG(14:0/20:3(8Z,11Z,14Z)/0:0) + Phosphate; catalyst: Phosphatidate phosphatase LPIN1 (LPIN1)
5. Eicosanoyl-CoA + DG(14:0/20:3(8Z,11Z,14Z)/0:0) => Coenzyme A + TG(14:0/20:3(8Z,11Z,14Z)/20:0); catalyst: Diacylglycerol O-acyltransferase 1 (DGAT1)

Linked pathways
Glycolysis via Dihydroxyacetone phosphate

Proteins
Glycerol-3-phosphate acyltransferase 1, mitochondrial (GPAM, Q9HCL2); Glycerol-3-phosphate dehydrogenase [NAD(+)], cytoplasmic (GPD1, P21695); 1-acyl-sn-glycerol-3-phosphate acyltransferase alpha (AGPAT1, Q99943); Diacylglycerol O-acyltransferase 1 (DGAT1, O75907); Phosphatidate phosphatase LPIN1 (LPIN1, Q14693)

Metabolites
Coenzyme A; DG(14:0/20:3(8Z,11Z,14Z)/0:0); Dihomo-gamma-Linolenoyl-CoA; Dihydroxyacetone phosphate; Eicosanoyl-CoA; Glycerol 3-phosphate; Hydrogen Ion; LPA(14:0/0:0); NAD; NADH; PA(14:0/20:3(8Z,11Z,14Z)); Phosphate; TG(14:0/20:3(8Z,11Z,14Z)/20:0); Tetradecanoyl-CoA; Water

Description
A triglyceride (TG, triacylglycerol, TAG, or triacylglyceride) is an ester derived from glycerol and three fatty acids. Triglycerides are the main constituents of body fat in humans and other animals, as well as vegetable fat. They are also present in the blood to enable the bidirectional transference of adipose fat and blood glucose from the liver, and are a major component of human skin oils. (Wikipedia) De novo biosynthesis of triglycerides is also known as the phosphatidic acid pathway, and it is mainly associated with the liver and adipose tissue. All membrane-localized enzymes are coloured dark green in the image. First, dihydroxyacetone phosphate (or glycerone phosphate) from glycolysis is used by the cytosolic enzyme glycerol-3-phosphate dehydrogenase [NAD(+)] to synthesize sn-glycerol 3-phosphate. Second, the mitochondrial outer membrane enzyme glycerol-3-phosphate acyltransferase esterifies an acyl-group to the sn-1 position of sn-glycerol 3-phosphate to form 1-acyl-sn-glycerol 3-phosphate (lysophosphatidic acid or LPA). The next three steps are localized to the endoplasmic reticulum membrane. The enzyme 1-acyl-sn-glycerol-3-phosphate acyltransferase converts LPA into phosphatidic acid (1,2-diacyl-sn-glycerol 3-phosphate) by esterifying an acyl-group to the sn-2 position of the glycerol backbone. Next, magnesium-dependent phosphatidate phosphatase catalyzes the conversion of phosphatidic acid into diacylglycerol. Last, the enzyme diacylglycerol O-acyltransferase synthesizes triacylglycerol from diacylglycerol and a fatty acyl-CoA.

References
PMID 18238778, PMID 21873652, PMID 16214399, PMID 8944226, PMID 24549054, PMID 7772607, PMID 14702039, PMID 17974005